One subsystem of Path2Models BMID000000142269, a genome-scale metabolic model of Serratia marcescens WW4: 5 reactions and 9 genes.
The model assigns no subsystems; reactions are grouped by the KEGG pathway of their KEGG reaction, so a group may be only a fragment of its pathway. Arrows are two-way because the pipeline did not curate directions.

reaction | equation | compartment | EC | gene rule | PMID
(S)-3-Hydroxybutanoyl-CoA hydro-lyase | H2O + crotonoyl-CoA(4-) <=> (S)-3-hydroxybutanoyl-CoA(4-) | intracellular | 4.2.1.-, 4.2.1.116, 4.2.1.17, 4.2.1.55 | SMWW4_v1c02630 or SMWW4_v1c17750 or SMWW4_v1c30990 or SMWW4_v1c34850 | -
4-Nitrophenyl phosphate phosphohydrolase | H2O + 4-nitrophenyl phosphate <=> H(+) + 4-nitrophenolate + phosphate | intracellular | 3.1.3.1, 3.1.3.2, 3.1.3.41 | SMWW4_v1c15070 or SMWW4_v1c42100 or SMWW4_v1c00390 | -
Anthranilate,NADH:oxygen oxidoreductase (1,2-hydroxylating, deaminating, decarboxylating) | 3 H(+) + NADH(2-) + anthranilate + dioxygen <=> CO(2) + NH4(+) + catechol + NAD(+) | intracellular | 1.14.12.1 | SMWW4_v1c40780 | -
Anthranilate,NADPH:oxygen oxidoreductase (1,2-hydroxylating, deaminating, decarboxylating) | 3 H(+) + anthranilate + dioxygen + NADPH <=> CO(2) + NH4(+) + catechol + NADP(+) | intracellular | 1.14.12.1 | SMWW4_v1c40780 | -
Benzoyl phosphate phosphohydrolase | H2O + Benzoyl phosphate <=> 2 H(+) + benzoate + phosphate | intracellular | 3.6.1.7 | SMWW4_v1c17470 | -

Subsystem: Aminobenzoate degradation